filtered-Reactions.tbl (DriesClose/Validation-PaRMMoSaHN): glycolysis V (Pyrococcus)
Organism: an organism or community that the file does not name
21 reactions and 8 genes.

1. 2-phospho-D-glycerate hydro-lyase (phosphoenolpyruvate-forming) (rxn00459_c0), EC 4.2.1.11
   2-Phospho-D-glycerate ⇌ H2O + Phosphoenolpyruvate  (cytosol)
   Genes: OCPOBL_03835

2. ATP:pyruvate 2-O-phosphotransferase (rxn00148_c0), EC 2.7.1.40
   H+ + ADP + Phosphoenolpyruvate → Pyruvate + ATP  (cytosol)
   Genes: OCPOBL_28815

3. ATP:pyruvate,water phosphotransferase (rxn00147_c0), EC 2.7.9.2
   Pyruvate + H2O + ATP → 3 H+ + Phosphate + AMP + Phosphoenolpyruvate  (cytosol)

4. GTP:pyruvate 2-O-phosphotransferase (rxn00304_c0), EC 2.7.1.40
   H+ + Phosphoenolpyruvate + GDP → Pyruvate + GTP  (cytosol)
   Genes: OCPOBL_28815

5. CTP:pyruvate 2-O-phosphotransferase (rxn00411_c0), EC 2.7.1.40
   H+ + Phosphoenolpyruvate + CDP → Pyruvate + CTP  (cytosol)
   Genes: OCPOBL_28815

6. UTP:pyruvate 2-O-phosphotransferase (rxn00460_c0), EC 2.7.1.40
   H+ + UDP + Phosphoenolpyruvate → Pyruvate + UTP  (cytosol)
   Genes: OCPOBL_28815

7. ITP:pyruvate 2-O-phosphotransferase (rxn00517_c0), EC 2.7.1.40
   H+ + Phosphoenolpyruvate + IDP → Pyruvate + ITP  (cytosol)
   Genes: OCPOBL_28815

8. dATP:pyruvate 2-O-phosphotransferase (rxn00840_c0), EC 2.7.1.40
   H+ + Phosphoenolpyruvate + dADP → Pyruvate + dATP  (cytosol)
   Genes: OCPOBL_28815

9. dGTP:pyruvate 2-O-phosphotransferase (rxn01354_c0), EC 2.7.1.40
   H+ + Phosphoenolpyruvate + dGDP → Pyruvate + dGTP  (cytosol)
   Genes: OCPOBL_28815

10. NTP:pyruvate O2-phosphotransferase (rxn01667_c0), EC 2.7.1.40
   H+ + Phosphoenolpyruvate + NDP → Pyruvate + NTP  (cytosol)
   Genes: OCPOBL_28815

11. D-glucose-6-phosphate aldose-ketose-isomerase (rxn00558_c0), EC 5.3.1.9
   D-glucose-6-phosphate ⇌ D-fructose-6-phosphate  (cytosol)
   Genes: OCPOBL_16605 or OCPOBL_20340

12. beta-D-Glucose 6-phosphate ketol-isomerase (rxn02380_c0), EC 5.3.1.9
   beta-D-Glucose 6-phosphate ⇌ D-fructose-6-phosphate  (cytosol)
   Genes: OCPOBL_16605 or OCPOBL_20340

13. D-fructose-1,6-bisphosphate D-glyceraldehyde-3-phosphate-lyase (glycerone-phosphate-forming) (rxn00786_c0), EC 4.1.2.13, 4.1.2.7
   D-fructose-1,6-bisphosphate ⇌ Glycerone-phosphate + Glyceraldehyde3-phosphate  (cytosol)
   Genes: OCPOBL_11125

14. D-glyceraldehyde-3-phosphate aldose-ketose-isomerase (rxn00747_c0), EC 5.3.1.1
   Glyceraldehyde3-phosphate ⇌ Glycerone-phosphate  (cytosol)
   Genes: OCPOBL_03765

15. Sedoheptulose 1,7-bisphosphate D-glyceraldehyde-3-phosphate-lyase (rxn01334_c0), EC 4.1.2.13, 4.1.2.7
   Sedoheptulose 1,7-bisphosphate ⇌ Glycerone-phosphate + D-Erythrose4-phosphate  (cytosol)
   Genes: OCPOBL_11125

16. D-Fructose 1-phosphate D-glyceraldehyde-3-phosphate-lyase (rxn01870_c0), EC 4.1.2.13, 4.1.2.7
   D-fructose-1-phosphate ⇌ Glycerone-phosphate + D-Glyceraldehyde  (cytosol)
   Genes: OCPOBL_11125

17. beta-D-fructose-1,6-bisphosphate D-glyceraldehyde-3-phosphate-lyase (glycerone-phosphate-forming) (rxn15116_c0), EC 4.1.2.13, 4.1.2.7
   1,6-di-O-phosphonato-beta-D-fructofuranose ⇌ Glycerone-phosphate + Glyceraldehyde3-phosphate  (cytosol)
   Genes: OCPOBL_11125

18. 2-Phospho-D-glycerate 2,3-phosphomutase (rxn01106_c0), EC 5.4.2.12
   2-Phospho-D-glycerate ⇌ 3-Phosphoglycerate  (cytosol)
   Genes: OCPOBL_03795 or OCPOBL_15555

19. alpha-D-Glucose 6-phosphate ketol-isomerase (rxn01977_c0), EC 5.3.1.9
   D-glucose-6-phosphate ⇌ beta-D-Glucose 6-phosphate  (cytosol)
   Genes: OCPOBL_16605 or OCPOBL_20340

20. 3-Phospho-D-erythronate hydro-lyase (rxn02936_c0), EC 4.2.1.11
   3-Phospho-D-erythronate ⇌ H2O + Phosphoenol-4-deoxy-3-tetrulosonate  (cytosol)
   Genes: OCPOBL_03835

21. alpha-D-Glucose 6-phosphate ketol-isomerase (rxn15364_c0), EC 5.3.1.9
   6-O-phosphonato-alpha-D-glucopyranose ⇌ 6-O-phosphonato-beta-D-fructofuranose  (cytosol)
   Genes: OCPOBL_16605 or OCPOBL_20340

Genes: OCPOBL_28815, OCPOBL_03835, OCPOBL_16605, OCPOBL_20340, OCPOBL_03765, OCPOBL_11125, OCPOBL_03795, OCPOBL_15555